KBase model GCF_000024205.1: Lysine degradation
Organism: Desulfofarcimen acetoxidans DSM 771
4 reactions and 6 genes.
The model file names no subsystems; reactions are grouped by the subsystem or pathway that their identifiers have in BiGG, VMH, KEGG or MetaCyc, so a group may be only a fragment of its pathway.

1. L-lysine carboxy-lyase (cadaverine-forming) (rxn00322_c0), EC 4.1.1.18
   L-Lysine + H+ => CO2 + Cadaverine  (cytosol)
   Genes: DTOX_RS00500 and DTOX_RS19280
   KEGG R00462

2. 6-Amino-2-oxohexanoate cyclation (rxn02916_c0)
   2-Oxo-6-aminocaproate => H2O + H+ + delta1-Piperideine-2-carboxylate  (cytosol)
   KEGG R04175

3. L-Lysine 2,3-aminomutase (rxn00321_c0), EC 5.4.3.2
   L-Lysine <=> L-beta-Lysine  (cytosol)
   Genes: DTOX_RS02950 and DTOX_RS02945 and DTOX_RS14200
   KEGG R00461

4. Butanoyl-CoA:(acceptor) 2,3-oxidoreductase (rxn00868_c0), EC 1.3.1.44, 1.3.8.1
   NADH + H+ + Crotonyl-CoA => NAD + Butyryl-CoA  (cytosol)
   Genes: DTOX_RS08305
   KEGG R01171